Path2Models BMID000000142384: Pentose and glucuronate interconversions
Organism: Eubacterium rectale DSM 17629
3 reactions and 3 genes.
The model assigns no subsystems; reactions are grouped by the KEGG pathway of their KEGG reaction, so a group may be only a fragment of its pathway. Arrows are two-way because the pipeline did not curate directions.

- D-xylulose 5-phosphate(2-) <-> D-ribulose 5-phosphate(2-) in the intracellular. D-Ribulose-5-phosphate 3-epimerase (EC 5.1.3.1), encoded by EUR_27870.
- D-xylulose 5-phosphate(2-) <-> L-ribulose 5-phosphate(2-) in the intracellular. L-ribulose-5-phosphate 4-epimerase (EC 5.1.3.4), encoded by EUR_02930.
- H(+) + D-xylulose 5-phosphate(2-) + ADP <-> ATP + D-Xylulose in the intracellular. ATP:D-xylulose 5-phosphotransferase (EC 2.7.1.17), encoded by EUR_25840.